Fatty Acid Degradation in Clostridiales bacterium RUG303 & RUG439 & RUG453 / Firmicutes bacterium CAG:129 (metagenomic species pangenome msp_0777)
Subsystem of Gut microbiome atlas model msp_0777, a genome-scale metabolic model of Clostridiales bacterium RUG303 & RUG439 & RUG453 / Firmicutes bacterium CAG:129 (metagenomic species pangenome msp_0777). It holds 6 reactions.
The model file names no subsystems; reactions are grouped by the subsystem or pathway that their identifiers have in BiGG, VMH, KEGG or MetaCyc, so a group may be only a fragment of its pathway.

1. Acetyl-CoA:acetyl-CoA C-acetyltransferase (rxn00178), EC 2.3.1.16, 2.3.1.9
   CoA + Acetoacetyl-CoA -> 2 Acetyl-CoA  (cytosol)

2. (S)-3-Hydroxybutanoyl-CoA hydro-lyase (rxn02167), EC 4.2.1.17
   (S)-3-Hydroxybutyryl-CoA <-> H2O + Crotonyl-CoA  (cytosol)

3. Butanoyl-CoA:oxygen 2-oxidoreductase (rxn00872), EC 1.3.3.6, 1.3.99.2, 1.3.99.3, 1.3.99.-
   Crotonyl-CoA + FADH2 -> FAD + Butyryl-CoA  (cytosol)

4. Hexanoyl-CoA:(acceptor) 2,3-oxidoreductase (rxn03251), EC 1.3.3.6, 1.3.99.2, 1.3.99.3, 1.3.99.13, 1.3.99.-
   FADH2 + (2E)-Hexenoyl-CoA -> FAD + Hexanoyl-CoA  (cytosol)

5. primary_alcohol:NAD+ oxidoreductase (rxn05871), EC 1.1.1.1, 1.1.1.71
   NADH + H+ + RCHO -> NAD + 1-Alcohol  (cytosol)

6. Rubredoxin:NAD+ oxidoreductase (rxn06071), EC 1.18.1.1, 1.18.1.4
   NAD + Reduced rubredoxin <-> NADH + H+ + Oxidized rubredoxin  (cytosol)